One subsystem of 699036.5.PATRIC.KEGGprot.bhi (csbl/cdifficile_diet_interactions), a genome-scale metabolic model of an organism or community that the file does not name: 3 reactions and 4 genes.
The model file names no subsystems; reactions are grouped by the subsystem or pathway that their identifiers have in BiGG, VMH, KEGG or MetaCyc, so a group may be only a fragment of its pathway.
Identifiers like sgl:SG1466 are KEGG genes, often of other species, which seem to stand in for this genome's matching genes.

- 7-8-Diaminononanoate + ATP + CO2 -> Dethiobiotin + ADP + Phosphate + 3 H+ in the cytosol. 7,8-Diaminononanoate:carbon-dioxide cyclo-ligase (EC 6.3.3.3), encoded by sgl:SG1466.
- BIOT + ATP -> Biotinyl-5-AMP + PPi in the cytosol. Biotin:CoA ligase (AMP-forming) (EC 6.2.1.11, 6.3.4.10, 6.3.4.11), encoded by cdf:CD630_35580 or dga:DEGR_01000 or hwc:Hqrw_3305.
- Apo-[carboxylase] + Biotinyl-5-AMP <-> AMP + 2 H+ + Holo-[carboxylase] in the cytosol. Biotinyl-5'-AMP:apo-[carboxylase] ligase (AMP-forming) (EC 6.3.4.10, 6.3.4.11, 6.3.4.15), encoded by cdf:CD630_35580 or dga:DEGR_01000 or hwc:Hqrw_3305.

Genes: sgl:SG1466, cdf:CD630_35580, dga:DEGR_01000, hwc:Hqrw_3305

Subsystem: Biotin metabolism